Organism: Escherichia coli
Category: Metabolic

Summary:
Phospholipids are membrane components in E. coli. The major phospholipids of E. coli are phosphatidylethanolamine, phosphatidylglycerol, and cardiolipin. All phospholipids contain sn-glycerol-3-phosphate esterified with fatty acids at the sn-1 and sn-2 positions. The reaction starts from a glycerone phosphate (dihydroxyacetone phosphate) produced in glycolysis. The glycerone phosphate is transformed into an sn-glycerol 3-phosphate (glycerol 3 phosphate) by NADPH-driven glycerol-3-phosphate dehydrogenase. sn-Glycerol 3-phosphate is transformed to a 1-acyl-sn-glycerol 3-phosphate (lysophosphatidic acid). This can be achieved by an sn-glycerol-3-phosphate acyltransferase that interacts either with a long-chain acyl-CoA or with an acyl-[acp]. The 1-acyl-sn-glycerol 3-phosphate is transformed into a 1,2-diacyl-sn-glycerol 3-phosphate (phosphatidic acid) through a 1-acylglycerol-3-phosphate O-acyltransferase. This compound is then converted into a CPD-diacylglycerol through a CTP phosphatidate cytididyltransferase. CPD-diacylglycerol can be transformed either into an L-1-phosphatidylserine or an L-1-phosphatidylglycerol-phosphate through a phosphatidylserine synthase or a phosphatidylglycerophosphate synthase, respectively. The L-1-phosphatidylserine transforms into L-1-phosphatidylethanolamine through a phosphatidylserine decarboxylase. On the other hand, L-1-phosphatidylglycerol-phosphate gets transformed into an L-1-phosphatidyl-glycerol through a phosphatidylglycerophosphatase. These 2 products combine to produce a cardiolipin and an ethanolamine. The L-1 phosphatidyl-glycerol can also interact with cardiolipin synthase resulting in a glycerol and a cardiolipin.

References:
PMID 26443744

Pathway: Cardiolipin Biosynthesis CL(18:1(9Z)/18:2(9Z,11Z)/16:0/18:2(9Z,12Z)) (PW765123)